# Cardiolipin Biosynthesis CL(15:0/18:0/i-21:0/a-25:0) (SMP0299919, PW305562)

Organism: Mus musculus
Category: Metabolite Pathway / Metabolic
Propagated by homology from PW223587

## Description
Cardiolipin (CL) is an important component of the inner mitochondrial membrane where it constitutes about 20% of the total lipid composition. It is essential for the optimal function of numerous enzymes that are involved in mitochondrial energy metabolism (Wikipedia). Cardiolipin biosynthesis occurs mainly in the mitochondria, but there also exists an alternative synthesis route for CDP-diacylglycerol that takes place in the endoplasmic reticulum. This second route may supplement this pathway. All membrane-localized enzymes are coloured dark green in the image. First, dihydroxyacetone phosphate (or glycerone phosphate) from glycolysis is used by the cytosolic enzyme glycerol-3-phosphate dehydrogenase [NAD(+)] to synthesize sn-glycerol 3-phosphate. Second, the mitochondrial outer membrane enzyme glycerol-3-phosphate acyltransferase esterifies an acyl-group to the sn-1 position of sn-glycerol 3-phosphate to form 1-acyl-sn-glycerol 3-phosphate (lysophosphatidic acid or LPA). Third, the enzyme 1-acyl-sn-glycerol-3-phosphate acyltransferase converts LPA into phosphatidic acid (PA or 1,2-diacyl-sn-glycerol 3-phosphate) by esterifying an acyl-group to the sn-2 position of the glycerol backbone. PA is then transferred to the inner mitochondrial membrane to continue cardiolipin synthesis. Fourth, magnesium-dependent phosphatidate cytidylyltransferase catalyzes the conversion of PA into CDP-diacylglycerol. Fifth, CDP-diacylglycerol--glycerol-3-phosphate 3-phosphatidyltransferase synthesizes phosphatidylglycerophosphate (PGP). Sixth, phosphatidylglycerophosphatase and protein-tyrosine phosphatase dephosphorylates PGP to form phosphatidylglycerol (PG). Last, cardiolipin synthase catalyzes the synthesis of cardiolipin by transferring a phosphatidyl group from a second CDP-diacylglycerol to PG. It requires a divalent metal cation cofactor.

## Reactions among these elements
1. Dihydroxyacetone phosphate + NADH => Glycerol 3-phosphate + NAD; catalysed by Glycerol-3-phosphate dehydrogenase [NAD(+)], cytoplasmic (Gpd1)
2. CDP-DG(15:0/15:0) + Glycerol 3-phosphate => PGP(15:0/15:0) + Cytidine monophosphate; catalysed by CDP-diacylglycerol--glycerol-3-phosphate 3-phosphatidyltransferase, mitochondrial

## Proteins
Glycerol-3-phosphate dehydrogenase [NAD(+)], cytoplasmic (Gpd1, P13707); Glycerol-3-phosphate dehydrogenase [NAD(+)], cytoplasmic (Gpd1, Q5DTS5); 1-Acyl-sn-glycerol-3-phosphate acyltransferase epsilon (Agpat5, Q9D1E8); 1-acyl-sn-glycerol-3-phosphate acyltransferase epsilon (Agpat5, Q8CGN6); Phosphatidate cytidylyltransferase 2 (Cds2, Q99L43); Phosphatidate cytidylyltransferase 2 (Cds2, Q6NSU1); CDP-diacylglycerol--glycerol-3-phosphate 3-phosphatidyltransferase, mitochondrial (Pgs1, Q8BHF7); CDP-diacylglycerol--glycerol-3-phosphate 3-phosphatidyltransferase, mitochondrial (Pgs1, Q8R4R7); Phosphatidylglycerophosphatase and protein-tyrosine phosphatase 1 (Ptpmt1, Q66GT5); Phosphatidylglycerophosphatase and protein-tyrosine phosphatase 1 (Ptpmt1, Q9D622); Glycerol-3-phosphate acyltransferase; Cardiolipin synthase

## Genes in the diagram
Gpam, Crls1

## Metabolites
CDP-DG(15:0/15:0); Coenzyme A; Cytidine monophosphate; Cytidine triphosphate; Dihydroxyacetone phosphate; Glycerol 3-phosphate; Hydrogen Ion; LysoPA(15:0/0:0); NAD; NADH; Oleoyl-CoA; PA(15:0/15:0); PG(16:0/16:0); PGP(15:0/15:0); Phosphate; Pyrophosphate; Tetradecanoyl-CoA ; Water

## References
PMID 3027100, PMID 3755721, PMID 3015943, PMID 1721057, PMID 16682971, PMID 16141072